Metabolic pathways - Acidobacterium capsulatum (part 1 of 7)
KEGG pathway aca01100
Organism: Acidobacterium capsulatum (Prokaryotes > Bacteria > Acidobacteriota > Acidobacterium)
Projected from a reference pathway through KEGG orthologs, so not all of it need apply to this organism.
Class: Pathway map

Fatty acid biosynthesis, elongation (module M00083, complete in this genome):
1) Acetyl-[acyl-carrier protein] + Malonyl-[acyl-carrier protein] <=> Acetoacetyl-[acp]. Acetyl-[acyl-carrier protein] + Malonyl-[acyl-carrier protein] <=> Acetoacetyl-[acp] + CO2 + Acyl-carrier protein (R04355, EC 2.3.1.179). Catalysed by 3-oxoacyl-[acyl-carrier-protein] synthase II: fabF (ACP_1776).
2) Acetoacetyl-[acp] <=> (3R)-3-Hydroxybutanoyl-[acyl-carrier protein]. (3R)-3-Hydroxybutanoyl-[acyl-carrier protein] + NADP+ <=> Acetoacetyl-[acp] + NADPH + H+ (R04533, EC 1.1.1.100). Catalysed by 3-oxoacyl-[acyl-carrier protein] reductase: ACP_1727, ACP_1792, ACP_2458, fabG (ACP_3303), ACP_3397.
3) (3R)-3-Hydroxybutanoyl-[acyl-carrier protein] <=> But-2-enoyl-[acyl-carrier protein]. (3R)-3-Hydroxybutanoyl-[acyl-carrier protein] <=> But-2-enoyl-[acyl-carrier protein] + H2O (R04428, EC 4.2.1.59). Catalysed by 3-hydroxyacyl-[acyl-carrier-protein] dehydratase: fabZ (ACP_2637).
4) But-2-enoyl-[acyl-carrier protein] <=> Butyryl-[acp]. Butyryl-[acp] + NAD+ <=> But-2-enoyl-[acyl-carrier protein] + NADH + H+ (R04429, EC 1.3.1.9). Catalysed by enoyl-[acyl-carrier protein] reductase I: fabI (ACP_1013). Alternatively: Butyryl-[acp] + NADP+ <=> But-2-enoyl-[acyl-carrier protein] + NADPH + H+ (R04430, EC 1.3.1.10). Catalysed by enoyl-[acyl-carrier protein] reductase I: fabI.
5) Butyryl-[acp] + Malonyl-[acyl-carrier protein] <=> 3-Oxohexanoyl-[acp]. Butyryl-[acp] + Malonyl-[acyl-carrier protein] <=> 3-Oxohexanoyl-[acp] + CO2 + Acyl-carrier protein (R04952, EC 2.3.1.179). Catalysed by 3-oxoacyl-[acyl-carrier-protein] synthase II: fabF.
6) 3-Oxohexanoyl-[acp] <=> (3R)-3-Hydroxyhexanoyl-[acyl-carrier protein]. (3R)-3-Hydroxyhexanoyl-[acyl-carrier protein] + NADP+ <=> 3-Oxohexanoyl-[acp] + NADPH + H+ (R04953, EC 1.1.1.100). Catalysed by 3-oxoacyl-[acyl-carrier protein] reductase: ACP_1727, ACP_1792, ACP_2458, fabG, ACP_3397.
7) (3R)-3-Hydroxyhexanoyl-[acyl-carrier protein] <=> trans-Hex-2-enoyl-[acp]. (3R)-3-Hydroxyhexanoyl-[acyl-carrier protein] <=> trans-Hex-2-enoyl-[acp] + H2O (R04954, EC 4.2.1.59). Catalysed by 3-hydroxyacyl-[acyl-carrier-protein] dehydratase: fabZ.
8) trans-Hex-2-enoyl-[acp] <=> Hexanoyl-[acp]. Hexanoyl-[acp] + NAD+ <=> trans-Hex-2-enoyl-[acp] + NADH + H+ (R04955, EC 1.3.1.9). Catalysed by enoyl-[acyl-carrier protein] reductase I: fabI. Alternatively: Hexanoyl-[acp] + NADP+ <=> trans-Hex-2-enoyl-[acp] + NADPH + H+ (R04956, EC 1.3.1.10). Catalysed by enoyl-[acyl-carrier protein] reductase I: fabI.
9) Hexanoyl-[acp] + Malonyl-[acyl-carrier protein] <=> 3-Oxooctanoyl-[acp]. Hexanoyl-[acp] + Malonyl-[acyl-carrier protein] <=> 3-Oxooctanoyl-[acp] + CO2 + Acyl-carrier protein (R04957, EC 2.3.1.179). Catalysed by 3-oxoacyl-[acyl-carrier-protein] synthase II: fabF.
10) 3-Oxooctanoyl-[acp] <=> (3R)-3-Hydroxyoctanoyl-[acyl-carrier protein]. (3R)-3-Hydroxyoctanoyl-[acyl-carrier protein] + NADP+ <=> 3-Oxooctanoyl-[acp] + NADPH + H+ (R04536, EC 1.1.1.100). Catalysed by 3-oxoacyl-[acyl-carrier protein] reductase: ACP_1727, ACP_1792, ACP_2458, fabG, ACP_3397.
11) (3R)-3-Hydroxyoctanoyl-[acyl-carrier protein] <=> trans-Oct-2-enoyl-[acp]. (3R)-3-Hydroxyoctanoyl-[acyl-carrier protein] <=> trans-Oct-2-enoyl-[acp] + H2O (R04537, EC 4.2.1.59). Catalysed by 3-hydroxyacyl-[acyl-carrier-protein] dehydratase: fabZ.
12) trans-Oct-2-enoyl-[acp] <=> Octanoyl-[acp]. Octanoyl-[acp] + NAD+ <=> trans-Oct-2-enoyl-[acp] + NADH + H+ (R04958, EC 1.3.1.9). Catalysed by enoyl-[acyl-carrier protein] reductase I: fabI. Alternatively: Octanoyl-[acp] + NADP+ <=> trans-Oct-2-enoyl-[acp] + NADPH + H+ (R04959, EC 1.3.1.10). Catalysed by enoyl-[acyl-carrier protein] reductase I: fabI.
13) Octanoyl-[acp] + Malonyl-[acyl-carrier protein] <=> 3-Oxodecanoyl-[acp]. Octanoyl-[acp] + Malonyl-[acyl-carrier protein] <=> 3-Oxodecanoyl-[acp] + CO2 + Acyl-carrier protein (R04960, EC 2.3.1.179). Catalysed by 3-oxoacyl-[acyl-carrier-protein] synthase II: fabF.
14) 3-Oxodecanoyl-[acp] <=> (3R)-3-Hydroxydecanoyl-[acyl-carrier protein]. (3R)-3-Hydroxydecanoyl-[acyl-carrier protein] + NADP+ <=> 3-Oxodecanoyl-[acp] + NADPH (R04534, EC 1.1.1.100). Catalysed by 3-oxoacyl-[acyl-carrier protein] reductase: ACP_1727, ACP_1792, ACP_2458, fabG, ACP_3397.
15) (3R)-3-Hydroxydecanoyl-[acyl-carrier protein] <=> trans-Dec-2-enoyl-[acp]. (3R)-3-Hydroxydecanoyl-[acyl-carrier protein] <=> trans-Dec-2-enoyl-[acp] + H2O (R04535, EC 4.2.1.59). Catalysed by 3-hydroxyacyl-[acyl-carrier-protein] dehydratase: fabZ.
16) trans-Dec-2-enoyl-[acp] <=> Decanoyl-[acp]. Decanoyl-[acp] + NAD+ <=> trans-Dec-2-enoyl-[acp] + NADH + H+ (R04961, EC 1.3.1.9). Catalysed by enoyl-[acyl-carrier protein] reductase I: fabI. Alternatively: Decanoyl-[acp] + NADP+ <=> trans-Dec-2-enoyl-[acp] + NADPH + H+ (R04962, EC 1.3.1.10). Catalysed by enoyl-[acyl-carrier protein] reductase I: fabI.
17) Decanoyl-[acp] + Malonyl-[acyl-carrier protein] <=> 3-Oxododecanoyl-[acp]. Decanoyl-[acp] + Malonyl-[acyl-carrier protein] <=> 3-Oxododecanoyl-[acp] + CO2 + Acyl-carrier protein (R04963, EC 2.3.1.179). Catalysed by 3-oxoacyl-[acyl-carrier-protein] synthase II: fabF.
18) 3-Oxododecanoyl-[acp] <=> (3R)-3-Hydroxydodecanoyl-[acyl-carrier protein]. (3R)-3-Hydroxydodecanoyl-[acyl-carrier protein] + NADP+ <=> 3-Oxododecanoyl-[acp] + NADPH + H+ (R04964, EC 1.1.1.100). Catalysed by 3-oxoacyl-[acyl-carrier protein] reductase: ACP_1727, ACP_1792, ACP_2458, fabG, ACP_3397.
19) (3R)-3-Hydroxydodecanoyl-[acyl-carrier protein] <=> trans-Dodec-2-enoyl-[acp]. (3R)-3-Hydroxydodecanoyl-[acyl-carrier protein] <=> trans-Dodec-2-enoyl-[acp] + H2O (R04965, EC 4.2.1.59). Catalysed by 3-hydroxyacyl-[acyl-carrier-protein] dehydratase: fabZ.
20) trans-Dodec-2-enoyl-[acp] <=> Dodecanoyl-[acyl-carrier protein]. Dodecanoyl-[acyl-carrier protein] + NAD+ <=> trans-Dodec-2-enoyl-[acp] + NADH + H+ (R04724, EC 1.3.1.9). Catalysed by enoyl-[acyl-carrier protein] reductase I: fabI. Alternatively: Dodecanoyl-[acyl-carrier protein] + NADP+ <=> trans-Dodec-2-enoyl-[acp] + NADPH + H+ (R04725, EC 1.3.1.10). Catalysed by enoyl-[acyl-carrier protein] reductase I: fabI.
21) Dodecanoyl-[acyl-carrier protein] + Malonyl-[acyl-carrier protein] <=> 3-Oxotetradecanoyl-[acp]. Dodecanoyl-[acyl-carrier protein] + Malonyl-[acyl-carrier protein] <=> 3-Oxotetradecanoyl-[acp] + CO2 + Acyl-carrier protein (R04726, EC 2.3.1.179). Catalysed by 3-oxoacyl-[acyl-carrier-protein] synthase II: fabF.
22) 3-Oxotetradecanoyl-[acp] <=> (3R)-3-Hydroxytetradecanoyl-[acyl-carrier protein]. (3R)-3-Hydroxytetradecanoyl-[acyl-carrier protein] + NADP+ <=> 3-Oxotetradecanoyl-[acp] + NADPH + H+ (R04566, EC 1.1.1.100). Catalysed by 3-oxoacyl-[acyl-carrier protein] reductase: ACP_1727, ACP_1792, ACP_2458, fabG, ACP_3397.
23) (3R)-3-Hydroxytetradecanoyl-[acyl-carrier protein] <=> trans-Tetradec-2-enoyl-[acp]. (3R)-3-Hydroxytetradecanoyl-[acyl-carrier protein] <=> trans-Tetradec-2-enoyl-[acp] + H2O (R04568, EC 4.2.1.59). Catalysed by 3-hydroxyacyl-[acyl-carrier-protein] dehydratase: fabZ.
24) trans-Tetradec-2-enoyl-[acp] <=> Tetradecanoyl-[acp]. Tetradecanoyl-[acp] + NAD+ <=> trans-Tetradec-2-enoyl-[acp] + NADH + H+ (R04966, EC 1.3.1.9). Catalysed by enoyl-[acyl-carrier protein] reductase I: fabI. Alternatively: Tetradecanoyl-[acp] + NADP+ <=> trans-Tetradec-2-enoyl-[acp] + NADPH + H+ (R04967, EC 1.3.1.10). Catalysed by enoyl-[acyl-carrier protein] reductase I: fabI.
25) Tetradecanoyl-[acp] + Malonyl-[acyl-carrier protein] <=> 3-Oxohexadecanoyl-[acp]. Tetradecanoyl-[acp] + Malonyl-[acyl-carrier protein] <=> 3-Oxohexadecanoyl-[acp] + CO2 + Acyl-carrier protein (R04968, EC 2.3.1.179). Catalysed by 3-oxoacyl-[acyl-carrier-protein] synthase II: fabF.
26) 3-Oxohexadecanoyl-[acp] <=> (3R)-3-Hydroxypalmitoyl-[acyl-carrier protein]. (3R)-3-Hydroxypalmitoyl-[acyl-carrier protein] + NADP+ <=> 3-Oxohexadecanoyl-[acp] + NADPH + H+ (R04543, EC 1.1.1.100). Catalysed by 3-oxoacyl-[acyl-carrier protein] reductase: ACP_1727, ACP_1792, ACP_2458, fabG, ACP_3397.
27) (3R)-3-Hydroxypalmitoyl-[acyl-carrier protein] <=> trans-Hexadec-2-enoyl-[acp]. (3R)-3-Hydroxypalmitoyl-[acyl-carrier protein] <=> trans-Hexadec-2-enoyl-[acp] + H2O (R04544, EC 4.2.1.59). Catalysed by 3-hydroxyacyl-[acyl-carrier-protein] dehydratase: fabZ.
28) trans-Hexadec-2-enoyl-[acp] <=> Hexadecanoyl-[acp]. Hexadecanoyl-[acp] + NAD+ <=> trans-Hexadec-2-enoyl-[acp] + NADH + H+ (R04969, EC 1.3.1.9). Catalysed by enoyl-[acyl-carrier protein] reductase I: fabI. Alternatively: Hexadecanoyl-[acp] + NADP+ <=> trans-Hexadec-2-enoyl-[acp] + NADPH + H+ (R04970, EC 1.3.1.10). Catalysed by enoyl-[acyl-carrier protein] reductase I: fabI.

Pentose phosphate pathway (Pentose phosphate cycle) (module M00004, complete in this genome):
1) beta-D-Glucose 6-phosphate <=> D-Glucono-1,5-lactone 6-phosphate. beta-D-Glucose 6-phosphate + NADP+ <=> D-Glucono-1,5-lactone 6-phosphate + NADPH + H+ (R02736, EC 1.1.1.363, 1.1.1.49). Catalysed by glucose-6-phosphate 1-dehydrogenase: zwf1 (ACP_0572), zwf2 (ACP_2280). Alternatively: beta-D-Glucose 6-phosphate + NAD+ <=> D-Glucono-1,5-lactone 6-phosphate + NADH + H+ (R10907, EC 1.1.1.363). Catalysed by glucose-6-phosphate 1-dehydrogenase: zwf1, zwf2.
2) D-Glucono-1,5-lactone 6-phosphate <=> 6-Phospho-D-gluconate. D-Glucono-1,5-lactone 6-phosphate + H2O <=> 6-Phospho-D-gluconate (R02035, EC 3.1.1.31). Catalysed by 6-phosphogluconolactonase: pgl (ACP_2281); 6-phosphogluconolactonase: ACP_0031, ACP_1901, ACP_2951.
3) 6-Phospho-D-gluconate <=> D-Ribulose 5-phosphate. 6-Phospho-D-gluconate + NADP+ <=> D-Ribulose 5-phosphate + CO2 + NADPH + H+ (R01528, EC 1.1.1.44). Catalysed by 6-phosphogluconate dehydrogenase: gnd (ACP_2279). Alternatively: 6-Phospho-D-gluconate + NAD+ <=> D-Ribulose 5-phosphate + CO2 + NADH + H+ (R10221, EC 1.1.1.343). Catalysed by 6-phosphogluconate dehydrogenase: gnd.
4) D-Ribulose 5-phosphate <=> D-Xylulose 5-phosphate (R01529, EC 5.1.3.1). Catalysed by ribulose-phosphate 3-epimerase: rpe (ACP_2585).
5) From the product of step 3: D-Ribulose 5-phosphate <=> D-Ribose 5-phosphate. D-Ribose 5-phosphate <=> D-Ribulose 5-phosphate (R01056, EC 5.3.1.6). Catalysed by ribose 5-phosphate isomerase B: rpiB (ACP_2277).
6) D-Ribose 5-phosphate + D-Xylulose 5-phosphate <=> Sedoheptulose 7-phosphate + D-Glyceraldehyde 3-phosphate. Sedoheptulose 7-phosphate + D-Glyceraldehyde 3-phosphate <=> D-Ribose 5-phosphate + D-Xylulose 5-phosphate (R01641, EC 2.2.1.1). Catalysed by transketolase: tkt (ACP_2276).
7) Sedoheptulose 7-phosphate + D-Glyceraldehyde 3-phosphate <=> D-Erythrose 4-phosphate + D-Fructose 6-phosphate (R08575, EC 2.2.1.2). Catalysed by transaldolase: ACP_0832, tal (ACP_2636).
8) D-Erythrose 4-phosphate + D-Xylulose 5-phosphate <=> D-Fructose 6-phosphate + D-Glyceraldehyde 3-phosphate. D-Fructose 6-phosphate + D-Glyceraldehyde 3-phosphate <=> D-Erythrose 4-phosphate + D-Xylulose 5-phosphate (R01067, EC 2.2.1.1). Catalysed by transketolase: tkt.
9) D-Fructose 6-phosphate <=> alpha-D-Glucose 6-phosphate. alpha-D-Glucose 6-phosphate <=> D-Fructose 6-phosphate (R13199, EC 5.3.1.9). Catalysed by glucose-6-phosphate isomerase: pgi (ACP_1037).
10) alpha-D-Glucose 6-phosphate <=> beta-D-Glucose 6-phosphate (R02739, EC 5.1.3.15, 5.3.1.9). Catalysed by glucose-6-phosphate 1-epimerase: ACP_1123; glucose-6-phosphate isomerase: pgi.

Valine/isoleucine biosynthesis, pyruvate => valine / 2-oxobutanoate => isoleucine (module M00019, complete in this genome):
1) Pyruvate <=> (S)-2-Acetolactate. (S)-2-Acetolactate + CO2 <=> 2 Pyruvate (R00226, EC 2.2.1.6). Catalysed by acetolactate synthase I/II/III large subunit: ivlB1 (ACP_0577), ivlB2 (ACP_3466); acetolactate synthase I/III small subunit: ilvN (ACP_3465).
2) (S)-2-Acetolactate <=> 3-Hydroxy-3-methyl-2-oxobutanoic acid (R05071, EC 1.1.1.86). Catalysed by ketol-acid reductoisomerase: ilvC (ACP_3464).
3) 3-Hydroxy-3-methyl-2-oxobutanoic acid => (R)-2,3-Dihydroxy-3-methylbutanoate. (R)-2,3-Dihydroxy-3-methylbutanoate + NADP+ <=> 3-Hydroxy-3-methyl-2-oxobutanoic acid + NADPH + H+ (R04440, EC 1.1.1.86). Catalysed by ketol-acid reductoisomerase: ilvC.
Alternative to steps 2-3: (S)-2-Acetolactate => (R)-2,3-Dihydroxy-3-methylbutanoate. (R)-2,3-Dihydroxy-3-methylbutanoate + NADP+ <=> (S)-2-Acetolactate + NADPH + H+ (R04439, EC 1.1.1.86). Catalysed by ketol-acid reductoisomerase: ilvC.
4) (R)-2,3-Dihydroxy-3-methylbutanoate <=> 3-Methyl-2-oxobutanoic acid. (R)-2,3-Dihydroxy-3-methylbutanoate <=> 3-Methyl-2-oxobutanoic acid + H2O (R04441, EC 4.2.1.9). Catalysed by dihydroxy-acid dehydratase: ilvD (ACP_3467).
5) 3-Methyl-2-oxobutanoic acid <=> L-Valine. L-Valine + 2-Oxoglutarate <=> 3-Methyl-2-oxobutanoic acid + L-Glutamate (R01214, EC 2.6.1.42). Catalysed by branched-chain amino acid aminotransferase: ilvE (ACP_2474).
6) New starting compound: 2-Oxobutanoate <=> (S)-2-Aceto-2-hydroxybutanoate. Pyruvate + 2-Oxobutanoate <=> (S)-2-Aceto-2-hydroxybutanoate + CO2 (R08648, EC 2.2.1.6). Catalysed by acetolactate synthase I/II/III large subunit: ivlB1, ivlB2; acetolactate synthase I/III small subunit: ilvN.
7) (S)-2-Aceto-2-hydroxybutanoate <=> (R)-3-Hydroxy-3-methyl-2-oxopentanoate (R05069, EC 1.1.1.86). Catalysed by ketol-acid reductoisomerase: ilvC.
8) (R)-3-Hydroxy-3-methyl-2-oxopentanoate => (R)-2,3-Dihydroxy-3-methylpentanoate. (R)-2,3-Dihydroxy-3-methylpentanoate + NADP+ <=> (R)-3-Hydroxy-3-methyl-2-oxopentanoate + NADPH + H+ (R05068, EC 1.1.1.86). Catalysed by ketol-acid reductoisomerase: ilvC.
9) (R)-2,3-Dihydroxy-3-methylpentanoate <=> (S)-3-Methyl-2-oxopentanoic acid. (R)-2,3-Dihydroxy-3-methylpentanoate <=> (S)-3-Methyl-2-oxopentanoic acid + H2O (R05070, EC 4.2.1.9). Catalysed by dihydroxy-acid dehydratase: ilvD.
10) (S)-3-Methyl-2-oxopentanoic acid <=> L-Isoleucine. L-Isoleucine + 2-Oxoglutarate <=> (S)-3-Methyl-2-oxopentanoic acid + L-Glutamate (R02199, EC 2.6.1.42). Catalysed by branched-chain amino acid aminotransferase: ilvE.

De novo purine biosynthesis, PRPP + glutamine => IMP (module M00048, complete in this genome):
1) 5-Phospho-alpha-D-ribose 1-diphosphate + L-Glutamine <=> 5-Phosphoribosylamine. 5-Phosphoribosylamine + Diphosphate + L-Glutamate <=> L-Glutamine + 5-Phospho-alpha-D-ribose 1-diphosphate + H2O (R01072, EC 2.4.2.14). Catalysed by amidophosphoribosyltransferase: purF (ACP_1390).
2) 5-Phosphoribosylamine <=> 5'-Phosphoribosylglycinamide. ATP + 5-Phosphoribosylamine + Glycine <=> ADP + Orthophosphate + 5'-Phosphoribosylglycinamide (R04144, EC 6.3.4.13). Catalysed by phosphoribosylamine---glycine ligase: purD (ACP_2025).
3) 5'-Phosphoribosylglycinamide <=> 5'-Phosphoribosyl-N-formylglycinamide. 10-Formyltetrahydrofolate + 5'-Phosphoribosylglycinamide <=> Tetrahydrofolate + 5'-Phosphoribosyl-N-formylglycinamide (R04325, EC 2.1.2.2). Catalysed by phosphoribosylglycinamide formyltransferase 1: purN (ACP_1375).
4) 5'-Phosphoribosyl-N-formylglycinamide <=> 2-(Formamido)-N1-(5'-phosphoribosyl)acetamidine. ATP + 5'-Phosphoribosyl-N-formylglycinamide + L-Glutamine + H2O <=> ADP + Orthophosphate + 2-(Formamido)-N1-(5'-phosphoribosyl)acetamidine + L-Glutamate (R04463, EC 6.3.5.3). Catalysed by phosphoribosylformylglycinamidine synthase subunit PurS: purS (ACP_1498); phosphoribosylformylglycinamidine synthase subunit PurQ / glutaminase: purQ (ACP_0725); phosphoribosylformylglycinamidine synthase subunit PurL: purL (ACP_1391).
5) 2-(Formamido)-N1-(5'-phosphoribosyl)acetamidine <=> Aminoimidazole ribotide. ATP + 2-(Formamido)-N1-(5'-phosphoribosyl)acetamidine <=> ADP + Orthophosphate + Aminoimidazole ribotide (R04208, EC 6.3.3.1). Catalysed by phosphoribosylformylglycinamidine cyclo-ligase: purM (ACP_1372).
6) Aminoimidazole ribotide <=> 5-Carboxyamino-1-(5-phospho-D-ribosyl)imidazole. ATP + Aminoimidazole ribotide + HCO3- <=> ADP + Orthophosphate + 5-Carboxyamino-1-(5-phospho-D-ribosyl)imidazole (R07404, EC 6.3.4.18). Catalysed by 5-(carboxyamino)imidazole ribonucleotide synthase: purK (ACP_2355).
7) 5-Carboxyamino-1-(5-phospho-D-ribosyl)imidazole <=> 1-(5-Phospho-D-ribosyl)-5-amino-4-imidazolecarboxylate (R07405, EC 5.4.99.18). Catalysed by 5-(carboxyamino)imidazole ribonucleotide mutase: purE (ACP_2356).
8) 1-(5-Phospho-D-ribosyl)-5-amino-4-imidazolecarboxylate <=> 1-(5'-Phosphoribosyl)-5-amino-4-(N-succinocarboxamide)-imidazole. ATP + 1-(5-Phospho-D-ribosyl)-5-amino-4-imidazolecarboxylate + L-Aspartate <=> ADP + Orthophosphate + 1-(5'-Phosphoribosyl)-5-amino-4-(N-succinocarboxamide)-imidazole (R04591, EC 6.3.2.6). Catalysed by phosphoribosylaminoimidazole-succinocarboxamide synthase: purC (ACP_0697).
9) 1-(5'-Phosphoribosyl)-5-amino-4-(N-succinocarboxamide)-imidazole <=> 1-(5'-Phosphoribosyl)-5-amino-4-imidazolecarboxamide. 1-(5'-Phosphoribosyl)-5-amino-4-(N-succinocarboxamide)-imidazole <=> Fumarate + 1-(5'-Phosphoribosyl)-5-amino-4-imidazolecarboxamide (R04559, EC 4.3.2.2). Catalysed by adenylosuccinate lyase: purB (ACP_2461).
10) 1-(5'-Phosphoribosyl)-5-amino-4-imidazolecarboxamide <=> 1-(5'-Phosphoribosyl)-5-formamido-4-imidazolecarboxamide. 10-Formyltetrahydrofolate + 1-(5'-Phosphoribosyl)-5-amino-4-imidazolecarboxamide <=> Tetrahydrofolate + 1-(5'-Phosphoribosyl)-5-formamido-4-imidazolecarboxamide (R04560, EC 2.1.2.3). Catalysed by phosphoribosylaminoimidazolecarboxamide formyltransferase / IMP cyclohydrolase: purH (ACP_3297).
11) 1-(5'-Phosphoribosyl)-5-formamido-4-imidazolecarboxamide <=> IMP. IMP + H2O <=> 1-(5'-Phosphoribosyl)-5-formamido-4-imidazolecarboxamide (R01127, EC 3.5.4.10). Catalysed by phosphoribosylaminoimidazolecarboxamide formyltransferase / IMP cyclohydrolase: purH.

Heme biosynthesis, bacteria, glutamyl-tRNA => coproporphyrin III => heme (module M00926, complete in this genome):
1) L-Glutamyl-tRNA(Glu) <=> (S)-4-Amino-5-oxopentanoate. L-Glutamyl-tRNA(Glu) + NADPH + H+ <=> (S)-4-Amino-5-oxopentanoate + tRNA(Glu) + NADP+ (R04109, EC 1.2.1.70). Catalysed by glutamyl-tRNA reductase: hemA (ACP_0712).
2) (S)-4-Amino-5-oxopentanoate <=> 5-Aminolevulinate. 5-Aminolevulinate <=> (S)-4-Amino-5-oxopentanoate (R02272, EC 5.4.3.8). Catalysed by glutamate-1-semialdehyde 2,1-aminomutase: hemL (ACP_2074).
3) 5-Aminolevulinate <=> Porphobilinogen. 2 5-Aminolevulinate <=> Porphobilinogen + 2 H2O (R00036, EC 4.2.1.24). Catalysed by porphobilinogen synthase: hemB (ACP_2188).
4) Porphobilinogen <=> Hydroxymethylbilane. 4 Porphobilinogen + H2O <=> Hydroxymethylbilane + 4 Ammonia (R00084, EC 2.5.1.61). Catalysed by hydroxymethylbilane synthase: hemC (ACP_0711).
5) Hydroxymethylbilane <=> Uroporphyrinogen III. Hydroxymethylbilane <=> Uroporphyrinogen III + H2O (R03165, EC 4.2.1.75). Catalysed by uroporphyrinogen-III synthase: hemD (ACP_0710).
6) Uroporphyrinogen III <=> Coproporphyrinogen III. Uroporphyrinogen III <=> Coproporphyrinogen III + 4 CO2 (R03197, EC 4.1.1.37). Catalysed by uroporphyrinogen decarboxylase: hemE (ACP_2432).
7) Coproporphyrinogen III <=> Coproporphyrin III. Coproporphyrinogen III + 3 Oxygen <=> Coproporphyrin III + 3 Hydrogen peroxide (R04178, EC 1.3.3.15). Catalysed by protoporphyrinogen/coproporphyrinogen III oxidase: hemG1 (ACP_2434), hemG2 (ACP_2693).
8) Coproporphyrin III <=> Fe-coproporphyrin III. Fe-coproporphyrin III + 2 H+ <=> Coproporphyrin III + Fe2+ (R11329, EC 4.99.1.9). Catalysed by protoporphyrin/coproporphyrin ferrochelatase: hemH (ACP_2433).
9) Fe-coproporphyrin III <=> Heme. Fe-coproporphyrin III + 2 Hydrogen peroxide <=> Heme + 2 CO2 + 4 H2O (R11522, EC 1.3.98.5). Catalysed by hydrogen peroxide-dependent heme synthase: ACP_0819.

Deoxyribonucleotide biosynthesis, ADP/GDP/CDP/UDP => dATP/dGTP/dCTP/dUTP (module M00053, complete in this genome):
1) ADP <=> dADP. dADP + Thioredoxin disulfide + H2O <=> Thioredoxin + ADP (R02017, EC 1.17.4.1). Catalysed by ribonucleoside-diphosphate reductase alpha chain: ACP_1586, ACP_2111; ribonucleoside-diphosphate reductase beta chain: ACP_2110.
2) dADP <=> dATP. ATP + dADP <=> ADP + dATP (R01137, EC 2.7.4.6). Catalysed by nucleoside-diphosphate kinase: ndk (ACP_2617).
3) New starting compound: GDP <=> dGDP. dGDP + Thioredoxin disulfide + H2O <=> GDP + Thioredoxin (R02019, EC 1.17.4.1). Catalysed by ribonucleoside-diphosphate reductase alpha chain: ACP_1586, ACP_2111; ribonucleoside-diphosphate reductase beta chain: ACP_2110.
4) dGDP <=> dGTP. ATP + dGDP <=> ADP + dGTP (R01857, EC 2.7.4.6). Catalysed by nucleoside-diphosphate kinase: ndk.
5) New starting compound: CDP <=> dCDP. dCDP + Thioredoxin disulfide + H2O <=> Thioredoxin + CDP (R02024, EC 1.17.4.1). Catalysed by ribonucleoside-diphosphate reductase alpha chain: ACP_1586, ACP_2111; ribonucleoside-diphosphate reductase beta chain: ACP_2110.
6) dCDP <=> dCTP. ATP + dCDP <=> ADP + dCTP (R02326, EC 2.7.4.6). Catalysed by nucleoside-diphosphate kinase: ndk.
7) New starting compound: UDP <=> dUDP. dUDP + Thioredoxin disulfide + H2O <=> Thioredoxin + UDP (R02018, EC 1.17.4.1). Catalysed by ribonucleoside-diphosphate reductase alpha chain: ACP_1586, ACP_2111; ribonucleoside-diphosphate reductase beta chain: ACP_2110.
8) dUDP <=> dUTP. ATP + dUDP <=> ADP + dUTP (R02331, EC 2.7.4.6). Catalysed by nucleoside-diphosphate kinase: ndk.

Citrate cycle, first carbon oxidation, oxaloacetate => 2-oxoglutarate (module M00010, complete in this genome):
1) Oxaloacetate + Acetyl-CoA <=> Citrate. Citrate + CoA <=> Acetyl-CoA + H2O + Oxaloacetate (R00351, EC 2.3.3.5). Catalysed by 2-methylcitrate synthase: citZ (ACP_1789).
2) Citrate <=> Isocitrate. Citrate <=> cis-Aconitate + H2O (R01325, EC 4.2.1.3). Catalysed by aconitate hydratase A / 2-methylisocitrate dehydratase: acnA (ACP_2022). Then: Isocitrate <=> cis-Aconitate + H2O (R01900, EC 4.2.1.3). Catalysed by aconitate hydratase A / 2-methylisocitrate dehydratase: acnA. Alternatively: Citrate <=> Isocitrate (R01324, EC 4.2.1.3). Catalysed by aconitate hydratase A / 2-methylisocitrate dehydratase: acnA.
3) Isocitrate <=> 2-Oxoglutarate. Isocitrate + NADP+ <=> Oxalosuccinate + NADPH + H+ (R01899, EC 1.1.1.42). Catalysed by isocitrate dehydrogenase: icd1 (ACP_0089), icd2 (ACP_0990). Then: Oxalosuccinate <=> 2-Oxoglutarate + CO2 (R00268, EC 1.1.1.42). Catalysed by isocitrate dehydrogenase: icd1, icd2. Alternatively: Isocitrate + NADP+ <=> 2-Oxoglutarate + CO2 + NADPH + H+ (R00267, EC 1.1.1.42). Catalysed by isocitrate dehydrogenase: icd1, icd2. Alternatively: Isocitrate + NAD+ <=> 2-Oxoglutarate + CO2 + NADH + H+ (R00709, EC 1.1.1.41). Catalysed by isocitrate dehydrogenase (NAD+): ACP_1462.

PreQ1 biosynthesis, GTP => 7-Aminomethyl-7-deazaguanine (module M00988, complete in this genome):
1) GTP <=> Formamidopyrimidine nucleoside triphosphate. GTP + H2O <=> Formamidopyrimidine nucleoside triphosphate (R00428, EC 3.5.4.16). Catalysed by GTP cyclohydrolase IA: folE (ACP_0898).
2) Formamidopyrimidine nucleoside triphosphate <=> 2,5-Diaminopyrimidine nucleoside triphosphate. Formamidopyrimidine nucleoside triphosphate + H2O <=> 2,5-Diaminopyrimidine nucleoside triphosphate + Formate (R05046, EC 3.5.4.16). Catalysed by GTP cyclohydrolase IA: folE.
3) 2,5-Diaminopyrimidine nucleoside triphosphate <=> 2,5-Diamino-6-(5'-triphosphoryl-3',4'-trihydroxy-2'-oxopentyl)-amino-4-oxopyrimidine (R05048, EC 3.5.4.16). Catalysed by GTP cyclohydrolase IA: folE.
4) 2,5-Diamino-6-(5'-triphosphoryl-3',4'-trihydroxy-2'-oxopentyl)-amino-4-oxopyrimidine <=> 7,8-Dihydroneopterin 3'-triphosphate. 7,8-Dihydroneopterin 3'-triphosphate + H2O <=> 2,5-Diamino-6-(5'-triphosphoryl-3',4'-trihydroxy-2'-oxopentyl)-amino-4-oxopyrimidine (R04639, EC 3.5.4.16). Catalysed by GTP cyclohydrolase IA: folE.
5) 7,8-Dihydroneopterin 3'-triphosphate <=> 6-Carboxy-5,6,7,8-tetrahydropterin. 7,8-Dihydroneopterin 3'-triphosphate + H2O <=> 6-Carboxy-5,6,7,8-tetrahydropterin + Acetaldehyde + Triphosphate (R09959, EC 4.1.2.50). Catalysed by 6-pyruvoyltetrahydropterin/6-carboxytetrahydropterin synthase: ACP_2697.
6) 6-Carboxy-5,6,7,8-tetrahydropterin <=> 7-Carboxy-7-carbaguanine. 6-Carboxy-5,6,7,8-tetrahydropterin <=> 7-Carboxy-7-carbaguanine + Ammonia (R10002, EC 4.3.99.3). Catalysed by 7-carboxy-7-deazaguanine synthase: ACP_2696.
7) 7-Carboxy-7-carbaguanine <=> 7-Cyano-7-carbaguanine. 2 ATP + Ammonia + 7-Carboxy-7-carbaguanine <=> 2 AMP + 2 Diphosphate + 7-Cyano-7-carbaguanine (R09978, EC 6.3.4.20). Catalysed by 7-cyano-7-deazaguanine synthase: exsB (ACP_1848).
8) 7-Cyano-7-carbaguanine <=> 7-Aminomethyl-7-carbaguanine. 7-Aminomethyl-7-carbaguanine + 2 NADP+ <=> 7-Cyano-7-carbaguanine + 2 NADPH + 2 H+ (R07605, EC 1.7.1.13). Catalysed by 7-cyano-7-deazaguanine reductase: ACP_3035.

Shikimate pathway, phosphoenolpyruvate + erythrose-4P => chorismate (module M00022, complete in this genome):
1) Phosphoenolpyruvate + D-Erythrose 4-phosphate <=> 2-Dehydro-3-deoxy-D-arabino-heptonate 7-phosphate. Phosphoenolpyruvate + D-Erythrose 4-phosphate + H2O <=> 2-Dehydro-3-deoxy-D-arabino-heptonate 7-phosphate + Orthophosphate (R01826, EC 2.5.1.54). Catalysed by 3-deoxy-7-phosphoheptulonate synthase: ACP_1272; 3-deoxy-7-phosphoheptulonate synthase: aroF1 (ACP_1767), aroF2 (ACP_2753).
2) 2-Dehydro-3-deoxy-D-arabino-heptonate 7-phosphate <=> 3-Dehydroquinate. 2-Dehydro-3-deoxy-D-arabino-heptonate 7-phosphate <=> 3-Dehydroquinate + Orthophosphate (R03083, EC 4.2.3.4). Catalysed by 3-dehydroquinate synthase: aroB (ACP_3135).
3) 3-Dehydroquinate <=> 3-Dehydroshikimate. 3-Dehydroquinate <=> 3-Dehydroshikimate + H2O (R03084, EC 4.2.1.10). Catalysed by 3-dehydroquinate dehydratase / shikimate dehydrogenase: ACP_2227.
4) 3-Dehydroshikimate <=> Shikimate. Shikimate + NADP+ <=> 3-Dehydroshikimate + NADPH + H+ (R02413, EC 1.1.1.25). Catalysed by 3-dehydroquinate dehydratase / shikimate dehydrogenase: ACP_2227.
5) Shikimate <=> Shikimate 3-phosphate. ATP + Shikimate <=> ADP + Shikimate 3-phosphate (R02412, EC 2.7.1.71). Catalysed by shikimate kinase: ACP_0950.
6) Shikimate 3-phosphate <=> 5-O-(1-Carboxyvinyl)-3-phosphoshikimate. Phosphoenolpyruvate + Shikimate 3-phosphate <=> Orthophosphate + 5-O-(1-Carboxyvinyl)-3-phosphoshikimate (R03460, EC 2.5.1.19). Catalysed by 3-phosphoshikimate 1-carboxyvinyltransferase: aroA (ACP_0159).
7) 5-O-(1-Carboxyvinyl)-3-phosphoshikimate <=> Chorismate. 5-O-(1-Carboxyvinyl)-3-phosphoshikimate <=> Chorismate + Orthophosphate (R01714, EC 4.2.3.5). Catalysed by chorismate synthase: aroC (ACP_3127).

UDP-MurNAc biosynthesis, Fru-6P => UDP-MurNAc (module M00995, complete in this genome):
1) D-Fructose 6-phosphate <=> D-Glucosamine 6-phosphate. L-Glutamine + D-Fructose 6-phosphate <=> L-Glutamate + D-Glucosamine 6-phosphate (R00768, EC 2.6.1.16). Catalysed by glutamine---fructose-6-phosphate transaminase (isomerizing): ACP_0028, glmS (ACP_1497).
2) D-Glucosamine 6-phosphate <=> alpha-D-Glucosamine 1-phosphate. alpha-D-Glucosamine 1-phosphate <=> D-Glucosamine 6-phosphate (R02060, EC 5.4.2.10). Catalysed by phosphoglucosamine mutase: glmM (ACP_1737).
3) alpha-D-Glucosamine 1-phosphate <=> N-Acetyl-alpha-D-glucosamine 1-phosphate. Acetyl-CoA + alpha-D-Glucosamine 1-phosphate <=> CoA + N-Acetyl-alpha-D-glucosamine 1-phosphate (R05332, EC 2.3.1.157). Catalysed by bifunctional UDP-N-acetylglucosamine pyrophosphorylase / glucosamine-1-phosphate N-acetyltransferase: glmU (ACP_1049).
4) N-Acetyl-alpha-D-glucosamine 1-phosphate <=> UDP-N-acetyl-alpha-D-glucosamine. UTP + N-Acetyl-alpha-D-glucosamine 1-phosphate <=> Diphosphate + UDP-N-acetyl-alpha-D-glucosamine (R00416, EC 2.7.7.23). Catalysed by bifunctional UDP-N-acetylglucosamine pyrophosphorylase / glucosamine-1-phosphate N-acetyltransferase: glmU.
5) UDP-N-acetyl-alpha-D-glucosamine <=> UDP-N-acetyl-3-(1-carboxyvinyl)-D-glucosamine. Phosphoenolpyruvate + UDP-N-acetyl-alpha-D-glucosamine <=> UDP-N-acetyl-3-(1-carboxyvinyl)-D-glucosamine + Orthophosphate (R00660, EC 2.5.1.7). Catalysed by UDP-N-acetylglucosamine 1-carboxyvinyltransferase: murA (ACP_0153).
6) UDP-N-acetyl-3-(1-carboxyvinyl)-D-glucosamine <=> UDP-N-acetylmuramate. UDP-N-acetylmuramate + NAD+ <=> UDP-N-acetyl-3-(1-carboxyvinyl)-D-glucosamine + NADH + H+ (R03191, EC 1.3.1.98). Catalysed by UDP-N-acetylmuramate dehydrogenase: murB (ACP_0343). Alternatively: UDP-N-acetylmuramate + NADP+ <=> UDP-N-acetyl-3-(1-carboxyvinyl)-D-glucosamine + NADPH + H+ (R03192, EC 1.3.1.98). Catalysed by UDP-N-acetylmuramate dehydrogenase: murB.

Ornithine biosynthesis, glutamate => ornithine (module M00028, complete in this genome):
1) L-Glutamate <=> N-Acetyl-L-glutamate. Acetyl-CoA + L-Glutamate <=> CoA + N-Acetyl-L-glutamate (R00259, EC 2.3.1.1). Catalysed by glutamate N-acetyltransferase / amino-acid N-acetyltransferase: argJ (ACP_0361).
2) N-Acetyl-L-glutamate <=> N-Acetyl-L-glutamate 5-phosphate. ATP + N-Acetyl-L-glutamate <=> ADP + N-Acetyl-L-glutamate 5-phosphate (R02649, EC 2.7.2.8). Catalysed by acetylglutamate kinase: argB (ACP_2994).
3) N-Acetyl-L-glutamate 5-phosphate <=> N-Acetyl-L-glutamate 5-semialdehyde. N-Acetyl-L-glutamate 5-semialdehyde + Orthophosphate + NADP+ <=> N-Acetyl-L-glutamate 5-phosphate + NADPH + H+ (R03443, EC 1.2.1.38). Catalysed by N-acetyl-gamma-glutamyl-phosphate reductase: argC (ACP_2995).
